A KEGG organism pathway
Organism: Klebsiella pneumoniae subsp. pneumoniae HS11286 (Prokaryotes > Bacteria > Enterobacteria > Klebsiella)
Projected from a reference pathway through KEGG orthologs, so not all of it need apply to this organism.

Genes:
  KPHS_48480: preprotein translocase subunit SecY [K03076]
  KPHS_01950: preprotein translocase subunit SecE [K03073]
  KPHS_47240: preprotein translocase subunit SecG [K03075]
  KPHS_10990: preprotein translocase subunit SecD [K03072]
  KPHS_11000: preprotein translocase subunit SecF [K03074]
  KPHS_10980: preprotein translocase auxillary subunit [K03210]
  KPHS_52810: putative inner membrane protein translocase component YidC [K03217]
  KPHS_08200: preprotein translocase subunit SecA [K03070; EC 7.4.2.8]
  KPHS_51130: preprotein translocase subunit SecB [K03071]
  KPHS_08190: secretion monitor [K13301]
  KPHS_40480: fifty-four-like protein [K03106; EC 3.6.5.4]
  KPHS_49840: cell division membrane protein [K03110]
  KPHS_01770: twin arginine translocase protein A [K03116]
  KPHS_01780: sec-independent protein translocase TatB [K03117]
  KPHS_01790: TatABCE protein translocation system subunit [K03118]
  KPHS_14980: twin arginine translocase protein E [K03425]
  KPHS_39650: signal peptidase I [K03100; EC 3.4.21.89]
  KPHS_07320: lipoprotein signal peptidase [K03101; EC 3.4.23.36]

The pathway described above: Protein export - Klebsiella pneumoniae subsp. pneumoniae HS11286
KEGG pathway kpm03060
Class: Genetic Information Processing > Folding, sorting and degradation
